Pathway: Biosynthesis of cofactors - Blastococcus brunescens
KEGG pathway bbrg01240
Organism: Blastococcus brunescens (Prokaryotes > Bacteria > Actinomycetota > Blastococcus)
Genes are placed on KEGG's reference pathway by orthology. The organism may not use every step.
Class: Pathway map

[Pantothenate biosynthesis, valine/L-aspartate => pantothenate (module M00119, complete in this genome)]
Step 1: L-Valine <=> 3-Methyl-2-oxobutanoic acid. L-Valine + 2-Oxoglutarate <=> 3-Methyl-2-oxobutanoic acid + L-Glutamate (R01214, EC 2.6.1.42). Catalysed by branched-chain amino acid aminotransferase: U6N30_21190.
Step 2: 3-Methyl-2-oxobutanoic acid => 2-Dehydropantoate. 5,10-Methylenetetrahydrofolate + 3-Methyl-2-oxobutanoic acid + H2O <=> Tetrahydrofolate + 2-Dehydropantoate (R01226, EC 2.1.2.11). Catalysed by 3-methyl-2-oxobutanoate hydroxymethyltransferase: panB (U6N30_09985).
Step 3: 2-Dehydropantoate => (R)-Pantoate. (R)-Pantoate + NADP+ <=> 2-Dehydropantoate + NADPH + H+ (R02472, EC 1.1.1.169). Catalysed by 2-dehydropantoate 2-reductase: U6N30_31795.
Step 4: New starting compound: L-Aspartate => beta-Alanine. L-Aspartate <=> beta-Alanine + CO2 (R00489, EC 4.1.1.11). Catalysed by aspartate 1-decarboxylase: panD (U6N30_01655).
Step 5: (R)-Pantoate + beta-Alanine => Pantothenate. ATP + (R)-Pantoate + beta-Alanine <=> AMP + Diphosphate + Pantothenate (R02473, EC 6.3.2.1). Catalysed by pantoate--beta-alanine ligase: U6N30_01650.

[Adenine ribonucleotide biosynthesis, IMP => ADP,ATP (module M00049, complete in this genome)]
Step 1: IMP => N6-(1,2-Dicarboxyethyl)-AMP. GTP + IMP + L-Aspartate <=> GDP + Orthophosphate + N6-(1,2-Dicarboxyethyl)-AMP (R01135, EC 6.3.4.4). Catalysed by adenylosuccinate synthase: U6N30_26830.
Step 2: N6-(1,2-Dicarboxyethyl)-AMP => AMP. N6-(1,2-Dicarboxyethyl)-AMP <=> Fumarate + AMP (R01083, EC 4.3.2.2). Catalysed by adenylosuccinate lyase: purB (U6N30_26810).
Step 3: AMP => ADP. ATP + AMP <=> 2 ADP (R00127, EC 2.7.4.3). Catalysed by adenylate kinase: U6N30_25070.
Step 4: ADP => ATP. ATP + NDP <=> ADP + Nucleoside triphosphate (R00331, EC 2.7.4.6). Catalysed by nucleoside-diphosphate kinase: ndk (U6N30_07690).

[Lipoic acid biosynthesis, plants and bacteria, octanoyl-ACP => dihydrolipoyl-E2/H (module M00881, complete in this genome)]
Step 1: Octanoyl-[acp] => [Lipoyl-carrier protein E2]-N6-octanoyl-L-lysine. Octanoyl-[acp] + Lipoyl-carrier protein E2 <=> [Lipoyl-carrier protein E2]-N6-octanoyl-L-lysine + Acyl-carrier protein (R12427, EC 2.3.1.181). Catalysed by lipoyl(octanoyl) transferase: lipB (U6N30_10615).
Step 2: [Lipoyl-carrier protein E2]-N6-octanoyl-L-lysine => Enzyme N6-(dihydrolipoyl)lysine. [Lipoyl-carrier protein E2]-N6-octanoyl-L-lysine + [Fe-S] cluster scaffold protein carrying a [4Fe-4S]2+ cluster + 2 S-Adenosyl-L-methionine + 2 Reduced [2Fe-2S] ferredoxin + 8 H+ <=> Enzyme N6-(dihydrolipoyl)lysine + [Fe-S] cluster scaffold protein + 2 Hydrogen sulfide + 4 Fe2+ + 2 L-Methionine + 2 5'-Deoxyadenosine + 2 Oxidized [2Fe-2S] ferredoxin (R12423, EC 2.8.1.8). Catalysed by lipoyl synthase: lipA (U6N30_10550).
Step 3: From the substrate of step 1: Octanoyl-[acp] => [Glycine cleavage system H]-N6-octanoyl-L-lysine. Octanoyl-[acp] + Glycine cleavage system H <=> [Glycine cleavage system H]-N6-octanoyl-L-lysine + Acyl-carrier protein (R12428, EC 2.3.1.181). Catalysed by lipoyl(octanoyl) transferase: lipB.
Step 4: [Glycine cleavage system H]-N6-octanoyl-L-lysine => Dihydrolipoylprotein. [Glycine cleavage system H]-N6-octanoyl-L-lysine + [Fe-S] cluster scaffold protein carrying a [4Fe-4S]2+ cluster + 2 S-Adenosyl-L-methionine + 2 Reduced [2Fe-2S] ferredoxin + 8 H+ <=> Dihydrolipoylprotein + [Fe-S] cluster scaffold protein + 2 Hydrogen sulfide + 4 Fe2+ + 2 L-Methionine + 2 5'-Deoxyadenosine + 2 Oxidized [2Fe-2S] ferredoxin (R12424, EC 2.8.1.8). Catalysed by lipoyl synthase: lipA.

[Heme biosynthesis, plants and bacteria, glutamate => heme (module M00121, partly present)]
Step 1: L-Glutamate => L-Glutamyl-tRNA(Glu). tRNA(Glu) + L-Glutamate + ATP <=> L-Glutamyl-tRNA(Glu) + Diphosphate + AMP (R05578, EC 6.1.1.17). Catalysed by glutamyl-tRNA synthetase: U6N30_22005.
Step 2: L-Glutamyl-tRNA(Glu) => (S)-4-Amino-5-oxopentanoate. Reaction R04109. No gene is listed for this step.
Step 3: (S)-4-Amino-5-oxopentanoate => 5-Aminolevulinate. Reaction R02272. No gene is listed for this step.
Step 4: 5-Aminolevulinate => Porphobilinogen. 2 5-Aminolevulinate <=> Porphobilinogen + 2 H2O (R00036, EC 4.2.1.24). Catalysed by porphobilinogen synthase: hemB (U6N30_25770).
Step 5: Porphobilinogen => Hydroxymethylbilane. 4 Porphobilinogen + H2O <=> Hydroxymethylbilane + 4 Ammonia (R00084, EC 2.5.1.61). Catalysed by hydroxymethylbilane synthase: hemC (U6N30_25780).
Step 6: Hydroxymethylbilane => Uroporphyrinogen III. Hydroxymethylbilane <=> Uroporphyrinogen III + H2O (R03165, EC 4.2.1.75). Catalysed by uroporphyrinogen-III synthase: U6N30_13040; uroporphyrinogen III methyltransferase / synthase: U6N30_25775.
Step 7: Uroporphyrinogen III => Coproporphyrinogen III. Uroporphyrinogen III <=> Coproporphyrinogen III + 4 CO2 (R03197, EC 4.1.1.37). Catalysed by uroporphyrinogen decarboxylase: hemE (U6N30_18075).
Step 8: Coproporphyrinogen III => Protoporphyrinogen IX. Reaction R03220 or R06895. No gene is listed for this step.
Step 9: Protoporphyrinogen IX => Protoporphyrin. Protoporphyrinogen IX + 3 Oxygen <=> Protoporphyrin + 3 Hydrogen peroxide (R03222, EC 1.3.3.4). Catalysed by protoporphyrinogen/coproporphyrinogen III oxidase: hemG (U6N30_18065).
Step 10: Protoporphyrin => Heme. Protoporphyrin + Fe2+ <=> Heme + 2 H+ (R00310, EC 4.98.1.1). Catalysed by protoporphyrin/coproporphyrin ferrochelatase: U6N30_16765.

[Cobalamin biosynthesis, cobyrinate a,c-diamide => cobalamin (module M00122, partly present)]
Step 1: Cob(II)yrinate a,c diamide => Adenosyl cobyrinate a,c diamide. 2 ATP + 2 Cob(II)yrinate a,c diamide + [Reduced NADPH---hemoprotein reductase] <=> 2 Triphosphate + 2 Adenosyl cobyrinate a,c diamide + [Oxidized NADPH---hemoprotein reductase] (R12184, EC 2.5.1.17). Catalysed by cob(I)alamin adenosyltransferase: U6N30_22580.
Step 2: Adenosyl cobyrinate a,c diamide => Adenosyl cobyrinate hexaamide. Reaction R05225. No gene is listed for this step.
Step 3: Adenosyl cobyrinate hexaamide => Adenosyl cobinamide. ATP + Adenosyl cobyrinate hexaamide + (R)-1-Aminopropan-2-ol <=> ADP + Orthophosphate + Adenosyl cobinamide (R07302, EC 6.3.1.10). Catalysed by adenosylcobinamide-phosphate synthase: U6N30_01260.
Step 4: Adenosyl cobinamide => Adenosyl cobinamide phosphate. Adenosyl cobinamide + ATP <=> Adenosyl cobinamide phosphate + ADP (R05221, EC 2.7.1.156). Catalysed by adenosylcobinamide kinase / adenosylcobinamide-phosphate guanylyltransferase: cobU (U6N30_09785). Alternatively: Adenosyl cobinamide + GTP <=> Adenosyl cobinamide phosphate + GDP (R06558, EC 2.7.1.156). Catalysed by adenosylcobinamide kinase / adenosylcobinamide-phosphate guanylyltransferase: cobU.
- Alternative to steps 3-4: Adenosyl cobyrinate hexaamide => Adenosyl cobinamide phosphate. Adenosyl cobyrinate hexaamide + D-1-Aminopropan-2-ol O-phosphate + ATP <=> Adenosyl cobinamide phosphate + ADP + Orthophosphate (R06529, EC 6.3.1.10). Catalysed by adenosylcobinamide-phosphate synthase: U6N30_01260.
Step 5: Adenosyl cobinamide phosphate => Adenosine-GDP-cobinamide. Adenosyl cobinamide phosphate + GTP <=> Adenosine-GDP-cobinamide + Diphosphate (R05222, EC 2.7.7.62). Catalysed by adenosylcobinamide kinase / adenosylcobinamide-phosphate guanylyltransferase: cobU.
Step 6: New starting compound: Dimethylbenzimidazole => N1-(5-Phospho-alpha-D-ribosyl)-5,6-dimethylbenzimidazole. Reaction R04148. No gene is listed for this step.
Step 7: N1-(5-Phospho-alpha-D-ribosyl)-5,6-dimethylbenzimidazole => alpha-Ribazole. Reaction R04594. No gene is listed for this step.
Step 8: Adenosine-GDP-cobinamide + alpha-Ribazole => Cobamide coenzyme. Cobamide coenzyme + GMP <=> Adenosine-GDP-cobinamide + alpha-Ribazole (R05223, EC 2.7.8.26). Catalysed by adenosylcobinamide-GDP ribazoletransferase: U6N30_01335.

[Heme biosynthesis, bacteria, glutamyl-tRNA => coproporphyrin III => heme (module M00926, partly present)]
Step 1: L-Glutamyl-tRNA(Glu) => (S)-4-Amino-5-oxopentanoate. Reaction R04109. No gene is listed for this step.
Step 2: (S)-4-Amino-5-oxopentanoate => 5-Aminolevulinate. Reaction R02272. No gene is listed for this step.
Step 3: 5-Aminolevulinate => Porphobilinogen. Reaction R00036 (hemB), as in step 4 of module M00121.
Step 4: Porphobilinogen => Hydroxymethylbilane. Reaction R00084 (hemC), as in step 5 of module M00121.
Step 5: Hydroxymethylbilane => Uroporphyrinogen III. Reaction R03165 (U6N30_13040, U6N30_25775), as in step 6 of module M00121.
Step 6: Uroporphyrinogen III => Coproporphyrinogen III. Reaction R03197 (hemE), as in step 7 of module M00121.
Step 7: Coproporphyrinogen III => Coproporphyrin III. Coproporphyrinogen III + 3 Oxygen <=> Coproporphyrin III + 3 Hydrogen peroxide (R04178, EC 1.3.3.15). Catalysed by protoporphyrinogen/coproporphyrinogen III oxidase: hemG.
Step 8: Coproporphyrin III => Fe-coproporphyrin III. Fe-coproporphyrin III + 2 H+ <=> Coproporphyrin III + Fe2+ (R11329, EC 4.99.1.9). Catalysed by protoporphyrin/coproporphyrin ferrochelatase: U6N30_16765.
Step 9: Fe-coproporphyrin III => Heme. Fe-coproporphyrin III + 2 Hydrogen peroxide <=> Heme + 2 CO2 + 4 H2O (R11522, EC 1.3.98.5). Catalysed by hydrogen peroxide-dependent heme synthase: hemQ (U6N30_18025).

[Siroheme biosynthesis, glutamyl-tRNA => siroheme (module M00846, partly present)]
Step 1: L-Glutamyl-tRNA(Glu) => (S)-4-Amino-5-oxopentanoate. Reaction R04109. No gene is listed for this step.
Step 2: (S)-4-Amino-5-oxopentanoate => 5-Aminolevulinate. Reaction R02272. No gene is listed for this step.
Step 3: 5-Aminolevulinate => Porphobilinogen. Reaction R00036 (hemB), as in step 4 of module M00121.
Step 4: Porphobilinogen => Hydroxymethylbilane. Reaction R00084 (hemC), as in step 5 of module M00121.
Step 5: Hydroxymethylbilane => Uroporphyrinogen III. Reaction R03165 (U6N30_13040, U6N30_25775), as in step 6 of module M00121.
Step 6: Uroporphyrinogen III => Precorrin 2. 2 S-Adenosyl-L-methionine + Uroporphyrinogen III <=> 2 S-Adenosyl-L-homocysteine + Precorrin 2 (R03194, EC 2.1.1.107). Catalysed by uroporphyrin-III C-methyltransferase / precorrin-2 dehydrogenase / sirohydrochlorin ferrochelatase: cobA (U6N30_01165); uroporphyrinogen III methyltransferase / synthase: U6N30_25775.
Step 7: Precorrin 2 => Sirohydrochlorin. Precorrin 2 + NAD+ <=> Sirohydrochlorin + NADH + H+ (R03947, EC 1.3.1.76). Catalysed by uroporphyrin-III C-methyltransferase / precorrin-2 dehydrogenase / sirohydrochlorin ferrochelatase: cobA.
Step 8: Sirohydrochlorin => Siroheme. Siroheme + 2 H+ <=> Fe2+ + Sirohydrochlorin (R02864, EC 4.99.1.4). Catalysed by uroporphyrin-III C-methyltransferase / precorrin-2 dehydrogenase / sirohydrochlorin ferrochelatase: cobA.

[De novo pyrimidine biosynthesis, glutamine (+ PRPP) => UMP (module M00051, partly present)]
Step 1: L-Glutamine => Carbamoyl phosphate. Reaction R00575. No gene is listed for this step.
Step 2: Carbamoyl phosphate => N-Carbamoyl-L-aspartate. Carbamoyl phosphate + L-Aspartate <=> Orthophosphate + N-Carbamoyl-L-aspartate (R01397, EC 2.1.3.2). Catalysed by aspartate carbamoyltransferase catalytic subunit: U6N30_12475.
Step 3: N-Carbamoyl-L-aspartate => (S)-Dihydroorotate. (S)-Dihydroorotate + H2O <=> N-Carbamoyl-L-aspartate (R01993, EC 3.5.2.3). Catalysed by dihydroorotase: U6N30_12480.
Step 4: (S)-Dihydroorotate => Orotate. (S)-Dihydroorotate + Quinone <=> Orotate + Hydroquinone (R01868, EC 1.3.5.2). Catalysed by dihydroorotate dehydrogenase: U6N30_28365.
Step 5: Orotate + 5-Phospho-alpha-D-ribose 1-diphosphate => Orotidine 5'-phosphate. Orotidine 5'-phosphate + Diphosphate <=> Orotate + 5-Phospho-alpha-D-ribose 1-diphosphate (R01870, EC 2.4.2.10). Catalysed by orotate phosphoribosyltransferase: pyrE (U6N30_26915).
Step 6: Orotidine 5'-phosphate => UMP. Orotidine 5'-phosphate <=> UMP + CO2 (R00965, EC 4.1.1.23). Catalysed by orotidine-5'-phosphate decarboxylase: pyrF (U6N30_12530).

[Menaquinone biosynthesis, chorismate (+ polyprenyl-PP) => menaquinol (module M00116, partly present)]
Step 1: Chorismate <=> Isochorismate (R01717, EC 5.4.4.2). Catalysed by menaquinone-specific isochorismate synthase: U6N30_25640.
Step 2: Isochorismate => 2-Succinyl-5-enolpyruvyl-6-hydroxy-3-cyclohexene-1-carboxylate. Reaction R08165. No gene is listed for this step.
Step 3: 2-Succinyl-5-enolpyruvyl-6-hydroxy-3-cyclohexene-1-carboxylate => (1R,6R)-6-Hydroxy-2-succinylcyclohexa-2,4-diene-1-carboxylate. Reaction R08166. No gene is listed for this step.
Step 4: (1R,6R)-6-Hydroxy-2-succinylcyclohexa-2,4-diene-1-carboxylate => 2-Succinylbenzoate. 2-Succinylbenzoate + H2O <=> (1R,6R)-6-Hydroxy-2-succinylcyclohexa-2,4-diene-1-carboxylate (R04031, EC 4.2.1.113). Catalysed by o-succinylbenzoate synthase: U6N30_25665.
Step 5: 2-Succinylbenzoate => 2-Succinylbenzoyl-CoA. ATP + 2-Succinylbenzoate + CoA <=> AMP + Diphosphate + 2-Succinylbenzoyl-CoA (R04030, EC 6.2.1.26). Catalysed by o-succinylbenzoate---CoA ligase: U6N30_25670.
Step 6: 2-Succinylbenzoyl-CoA => 1,4-Dihydroxy-2-naphthoyl-CoA. Reaction R07263. No gene is listed for this step.
Step 7: 1,4-Dihydroxy-2-naphthoyl-CoA => 1,4-Dihydroxy-2-naphthoate. Reaction R07262. No gene is listed for this step.
Step 8: 1,4-Dihydroxy-2-naphthoate + all-trans-Polyprenyl diphosphate => Demethylmenaquinol. all-trans-Polyprenyl diphosphate + 1,4-Dihydroxy-2-naphthoate <=> Demethylmenaquinol + Diphosphate + CO2 (R10757, EC 2.5.1.74). Catalysed by 1,4-dihydroxy-2-naphthoate polyprenyltransferase: menA (U6N30_25675).
Step 9: Demethylmenaquinol => Menaquinol. Demethylmenaquinol + S-Adenosyl-L-methionine <=> Menaquinol + S-Adenosyl-L-homocysteine (R09736, EC 2.1.1.163). Catalysed by demethylmenaquinone methyltransferase / 2-methoxy-6-polyprenyl-1,4-benzoquinol methylase: U6N30_25635.

[Pyrimidine ribonucleotide biosynthesis, UMP => UDP/UTP,CDP/CTP (module M00052, partly present)]
Step 1: UMP <=> UDP. Reaction R00158. No gene is listed for this step.
Step 2: UDP <=> UTP. ATP + UDP <=> ADP + UTP (R00156, EC 2.7.4.6). Catalysed by nucleoside-diphosphate kinase: ndk.
Step 3: UTP => CTP. ATP + UTP + Ammonia <=> ADP + Orthophosphate + CTP (R00571, EC 6.3.4.2). Catalysed by CTP synthase: U6N30_13360. Alternatively: ATP + UTP + L-Glutamine + H2O <=> ADP + Orthophosphate + CTP + L-Glutamate (R00573, EC 6.3.4.2). Catalysed by CTP synthase: U6N30_13360.
Step 4: CTP <=> CDP. ATP + CDP <=> ADP + CTP (R00570, EC 2.7.4.6). Catalysed by nucleoside-diphosphate kinase: ndk.

[Molybdenum cofactor biosynthesis, GTP => molybdenum cofactor (module M00880, partly present)]
Step 1: GTP => (8S)-3',8-Cyclo-7,8-dihydroguanosine 5'-triphosphate. GTP + S-Adenosyl-L-methionine + Reduced acceptor <=> (8S)-3',8-Cyclo-7,8-dihydroguanosine 5'-triphosphate + 5'-Deoxyadenosine + L-Methionine + Acceptor (R09394, EC 4.1.99.22). Catalysed by GTP 3',8-cyclase: moaA (U6N30_28885).
Step 2: (8S)-3',8-Cyclo-7,8-dihydroguanosine 5'-triphosphate => Precursor Z. (8S)-3',8-Cyclo-7,8-dihydroguanosine 5'-triphosphate + H2O <=> Precursor Z + Diphosphate (R11372, EC 4.6.1.17). Catalysed by cyclic pyranopterin monophosphate synthase: moaC (U6N30_24975).
Step 3: Precursor Z => Molybdopterin. Precursor Z + 2 Thiocarboxy-[sulfur-carrier protein] <=> Molybdopterin + 2 Sulfur-carrier protein (R09395, EC 2.8.1.12). Catalysed by molybdopterin synthase catalytic subunit: U6N30_28915.
Step 4: Molybdopterin => Adenylated molybdopterin. Reaction R09726. No gene is listed for this step.
Step 5: Adenylated molybdopterin => Molybdoenzyme molybdenum cofactor. Adenylated molybdopterin + Molybdate <=> Molybdoenzyme molybdenum cofactor + AMP + H2O (R09735, EC 2.10.1.1). Catalysed by molybdopterin molybdotransferase: glp (U6N30_02540).

[Further reactions]
- 3-Ketoglutaryl-[acp] methyl ester => 3-Hydroxyglutaryl-[acp] methyl ester. 3-Ketoglutaryl-[acp] methyl ester + NADPH + H+ <=> 3-Hydroxyglutaryl-[acp] methyl ester + NADP+ (R10116, EC 1.1.1.100). Catalysed by 3-oxoacyl-[acyl-carrier protein] reductase: U6N30_11750, U6N30_14710, fabG (U6N30_16555), U6N30_16775, U6N30_17335, fabG (U6N30_20125), U6N30_28535, U6N30_32050, U6N30_32340, U6N30_32430.
- 3-Ketopimeloyl-[acp] methyl ester => 3-Hydroxypimeloyl-[acp] methyl ester. 3-Ketopimeloyl-[acp] methyl ester + NADPH + H+ <=> 3-Hydroxypimeloyl-[acp] methyl ester + NADP+ (R10120, EC 1.1.1.100). Catalysed by 3-oxoacyl-[acyl-carrier protein] reductase: U6N30_11750, U6N30_14710, fabG, U6N30_16775, U6N30_17335, U6N30_28535, U6N30_32050, U6N30_32340, U6N30_32430.
- 5-Amino-6-(1-D-ribitylamino)uracil + L-3,4-Dihydroxybutan-2-one 4-phosphate => 6,7-Dimethyl-8-(D-ribityl)lumazine. 5-Amino-6-(1-D-ribitylamino)uracil + L-3,4-Dihydroxybutan-2-one 4-phosphate <=> 6,7-Dimethyl-8-(D-ribityl)lumazine + 2 H2O + Orthophosphate (R04457, EC 2.5.1.78). Catalysed by 6,7-dimethyl-8-ribityllumazine synthase: ribH (U6N30_12655).
- 4-Amino-2-methyl-5-(phosphooxymethyl)pyrimidine => 4-Amino-5-hydroxymethyl-2-methylpyrimidine diphosphate. ATP + 4-Amino-2-methyl-5-(phosphooxymethyl)pyrimidine <=> ADP + 4-Amino-5-hydroxymethyl-2-methylpyrimidine diphosphate (R04509, EC 2.7.4.7). Catalysed by hydroxymethylpyrimidine/phosphomethylpyrimidine kinase: U6N30_10220.
- Thiamin monophosphate => Thiamin diphosphate. ATP + Thiamin monophosphate <=> ADP + Thiamin diphosphate (R00617, EC 2.7.4.16). Catalysed by thiamine-monophosphate kinase: U6N30_21805.
- 2-Polyprenyl-6-hydroxyphenol => 2-Polyprenyl-6-methoxyphenol. 2-Polyprenyl-6-hydroxyphenol + S-Adenosyl-L-methionine <=> 2-Polyprenyl-6-methoxyphenol + S-Adenosyl-L-homocysteine (R08769, EC 2.1.1.222). Catalysed by 2-polyprenyl-6-hydroxyphenyl methylase / 3-demethylubiquinone-9 3-methyltransferase: U6N30_27110.
- 2-Methoxy-6-all-trans-polyprenyl-1,4-benzoquinol => 5-Methoxy-2-methyl-3-(all-trans-polyprenyl)benzene-1,4-diol. S-Adenosyl-L-methionine + 2-Methoxy-6-all-trans-polyprenyl-1,4-benzoquinol <=> S-Adenosyl-L-homocysteine + 5-Methoxy-2-methyl-3-(all-trans-polyprenyl)benzene-1,4-diol (R09737, EC 2.1.1.201). Catalysed by demethylmenaquinone methyltransferase / 2-methoxy-6-polyprenyl-1,4-benzoquinol methylase: U6N30_25635.
- 3-Demethylubiquinol => Ubiquinol. S-Adenosyl-L-methionine + 3-Demethylubiquinol <=> S-Adenosyl-L-homocysteine + Ubiquinol (R12657, EC 2.1.1.64). Catalysed by 2-polyprenyl-6-hydroxyphenyl methylase / 3-demethylubiquinone-9 3-methyltransferase: U6N30_27110.
- L-Tryptophan => L-Formylkynurenine. L-Tryptophan + Oxygen <=> L-Formylkynurenine (R00678, EC 1.13.11.11). Catalysed by tryptophan 2,3-dioxygenase: U6N30_14915.
- 3-Hydroxy-L-kynurenine => 3-Hydroxyanthranilate. 3-Hydroxy-L-kynurenine + H2O <=> 3-Hydroxyanthranilate + L-Alanine (R02668, EC 3.7.1.3). Catalysed by kynureninase: U6N30_14920.
- Quinolinate => Nicotinate D-ribonucleotide. Nicotinate D-ribonucleotide + Diphosphate + CO2 <=> Quinolinate + 5-Phospho-alpha-D-ribose 1-diphosphate (R03348, EC 2.4.2.19). Catalysed by nicotinate-nucleotide pyrophosphorylase (carboxylating): nadC (U6N30_06665).
- Nicotinate D-ribonucleotide => Deamino-NAD+. ATP + Nicotinate D-ribonucleotide <=> Diphosphate + Deamino-NAD+ (R03005, EC 2.7.7.18). Catalysed by nicotinate-nucleotide adenylyltransferase: nadD (U6N30_07810).
- D-Fructose 6-phosphate => D-Mannose 6-phosphate. D-Mannose 6-phosphate <=> D-Fructose 6-phosphate (R00772, EC 5.3.1.8). Catalysed by mannose-6-phosphate isomerase: manA (U6N30_23855).
- 7,8-Dihydroneopterin => 6-(Hydroxymethyl)-7,8-dihydropterin. 7,8-Dihydroneopterin <=> Glycolaldehyde + 6-(Hydroxymethyl)-7,8-dihydropterin (R03504, EC 4.1.2.25). Catalysed by 7,8-dihydroneopterin aldolase/epimerase/oxygenase: folB (U6N30_01555).
- Dihydrofolate <=> Tetrahydrofolate. Tetrahydrofolate + NAD+ <=> Dihydrofolate + NADH + H+ (R00936, EC 1.5.1.3). Catalysed by dihydrofolate reductase: U6N30_21065.
- Dihydrofolate <=> Tetrahydrofolate. Tetrahydrofolate + NADP+ <=> Dihydrofolate + NADPH + H+ (R00939, EC 1.5.1.3). Catalysed by dihydrofolate reductase: U6N30_21065.
- UDP-glucose => UDP-glucuronate. UDP-glucose + H2O + 2 NAD+ <=> UDP-glucuronate + 2 NADH + 2 H+ (R00286, EC 1.1.1.22). Catalysed by UDPglucose 6-dehydrogenase: U6N30_00060.
- 2-Oxo-3-hydroxy-4-phosphobutanoate <=> O-Phospho-4-hydroxy-L-threonine. O-Phospho-4-hydroxy-L-threonine + 2-Oxoglutarate <=> 2-Oxo-3-hydroxy-4-phosphobutanoate + L-Glutamate (R05085, EC 2.6.1.52). Catalysed by phosphoserine aminotransferase: serC (U6N30_02300).
- Pyridoxine phosphate => Pyridoxal phosphate. Pyridoxine phosphate + Oxygen <=> Hydrogen peroxide + Pyridoxal phosphate (R00278, EC 1.4.3.5). Catalysed by pyridoxamine 5'-phosphate oxidase: U6N30_02315.
- (2S)-2-Phospholactate => (2S)-Lactyl-2-diphospho-5'-guanosine. (2S)-2-Phospholactate + GTP <=> (2S)-Lactyl-2-diphospho-5'-guanosine + Diphosphate (R09397, EC 2.7.7.68). Catalysed by 2-phospho-L-lactate/phosphoenolpyruvate guanylyltransferase: cofC (U6N30_21870).
- Pantothenate => D-4'-Phosphopantothenate. ATP + Pantothenate <=> ADP + D-4'-Phosphopantothenate (R03018, EC 2.7.1.33). Catalysed by type I pantothenate kinase: coaA (U6N30_13740); type III pantothenate kinase: U6N30_01660.
- 5,10-Methylenetetrahydrofolate <=> 5,10-Methenyltetrahydrofolate. 5,10-Methylenetetrahydrofolate + NADP+ <=> 5,10-Methenyltetrahydrofolate + NADPH (R01220, EC 1.5.1.5). Catalysed by methylenetetrahydrofolate dehydrogenase (NADP+) / methenyltetrahydrofolate cyclohydrolase: U6N30_09095.
- 5,10-Methenyltetrahydrofolate <=> 10-Formyltetrahydrofolate. 5,10-Methenyltetrahydrofolate + H2O <=> 10-Formyltetrahydrofolate + H+ (R01655, EC 3.5.4.9). Catalysed by methylenetetrahydrofolate dehydrogenase (NADP+) / methenyltetrahydrofolate cyclohydrolase: U6N30_09095; methenyltetrahydrofolate cyclohydrolase: U6N30_09070.
- D-Ribose 5-phosphate + D-Glyceraldehyde 3-phosphate + L-Glutamine => Pyridoxal phosphate. D-Ribose 5-phosphate + D-Glyceraldehyde 3-phosphate + L-Glutamine <=> Pyridoxal phosphate + L-Glutamate + 3 H2O + Orthophosphate (R10089, EC 4.3.3.6). Catalysed by pyridoxal 5'-phosphate synthase pdxS subunit: pdxS (U6N30_12190); pyridoxal 5'-phosphate synthase pdxT subunit: pdxT (U6N30_12205).
- Chorismate => 4-Amino-4-deoxychorismate. Chorismate + L-Glutamine <=> 4-Amino-4-deoxychorismate + L-Glutamate (R01716, EC 2.6.1.85). Catalysed by para-aminobenzoate synthetase component II: U6N30_30105; para-aminobenzoate synthetase / 4-amino-4-deoxychorismate lyase: pabB (U6N30_09080).
- 4-Amino-4-deoxychorismate => 4-Aminobenzoate. 4-Amino-4-deoxychorismate <=> 4-Aminobenzoate + Pyruvate (R05553, EC 4.1.3.38). Catalysed by para-aminobenzoate synthetase / 4-amino-4-deoxychorismate lyase: pabB.
- Phylloquinone => Phylloquinol. Phylloquinone + NADH + H+ <=> Phylloquinol + NAD+ (R03816, EC 1.6.5.2). Catalysed by NAD(P)H dehydrogenase (quinone): U6N30_11045.
- Heme => Heme O. Heme + H2O + trans,trans-Farnesyl diphosphate <=> Heme O + Diphosphate (R07411, EC 2.5.1.141). Catalysed by heme o synthase: U6N30_17485.
- Heme O => Heme A. Heme O + H2O + 2 Acceptor <=> Heme A + 2 Reduced acceptor (R07412, EC 1.17.99.9). Catalysed by heme a synthase: U6N30_17465.
- Menaquinone => Menaquinol. Menaquinone + H+ + NADH <=> Menaquinol + NAD+ (R02964, EC 1.6.5.2). Catalysed by NAD(P)H dehydrogenase (quinone): U6N30_11045.
- Dihydrofolate <=> Folate. Dihydrofolate + NAD+ <=> Folate + NADH + H+ (R02235, EC 1.5.1.3). Catalysed by dihydrofolate reductase: U6N30_21065.
- Folate => Tetrahydrofolate. Tetrahydrofolate + 2 NAD+ <=> Folate + 2 NADH + 2 H+ (R00937, EC 1.5.1.3). Catalysed by dihydrofolate reductase: U6N30_21065.
- Folate => Tetrahydrofolate. Tetrahydrofolate + 2 NADP+ <=> Folate + 2 NADPH + 2 H+ (R00940, EC 1.5.1.3). Catalysed by dihydrofolate reductase: U6N30_21065.
- Dihydrofolate <=> Folate. Dihydrofolate + NADP+ <=> Folate + NADPH + H+ (R02236, EC 1.5.1.3). Catalysed by dihydrofolate reductase: U6N30_21065.
- 4-Amino-5-hydroxymethyl-2-methylpyrimidine => 4-Amino-2-methyl-5-(phosphooxymethyl)pyrimidine. ATP + 4-Amino-5-hydroxymethyl-2-methylpyrimidine <=> ADP + 4-Amino-2-methyl-5-(phosphooxymethyl)pyrimidine (R03471, EC 2.7.1.49). Catalysed by hydroxymethylpyrimidine/phosphomethylpyrimidine kinase: U6N30_10220.
- Enzyme N6-(dihydrolipoyl)lysine <=> Enzyme N6-(lipoyl)lysine. Enzyme N6-(dihydrolipoyl)lysine + NAD+ <=> Enzyme N6-(lipoyl)lysine + NADH + H+ (R07618, EC 1.8.1.4). Catalysed by dihydrolipoyl dehydrogenase: lpdA (U6N30_10665).
- Pyridoxal <=> Pyridoxal phosphate. ATP + Pyridoxal <=> ADP + Pyridoxal phosphate (R00174, EC 2.7.1.35). Catalysed by pyridoxine kinase: pdxY (U6N30_15980).
- L-Methionine => S-Adenosyl-L-methionine. Orthophosphate + Diphosphate + S-Adenosyl-L-methionine <=> ATP + L-Methionine + H2O (R00177, EC 2.5.1.6). Catalysed by S-adenosylmethionine synthetase: metK (U6N30_12560).
- Nicotinamide => Nicotinate. Nicotinamide + H2O <=> Nicotinate + Ammonia (R01268, EC 3.5.1.19). Catalysed by nicotinamidase/pyrazinamidase: U6N30_05780.
- Cob(I)alamin => Cobamide coenzyme. ATP + Cob(I)alamin <=> Triphosphate + Cobamide coenzyme (R01492, EC 2.5.1.17). Catalysed by cob(I)alamin adenosyltransferase: U6N30_22580.
- Pyridoxine <=> Pyridoxine phosphate. ATP + Pyridoxine <=> ADP + Pyridoxine phosphate (R01909, EC 2.7.1.35). Catalysed by pyridoxine kinase: pdxY.
- 3-(4-Hydroxyphenyl)pyruvate => Homogentisate. 3-(4-Hydroxyphenyl)pyruvate + Oxygen <=> Homogentisate + CO2 (R02521, EC 1.13.11.27). Catalysed by 4-hydroxyphenylpyruvate dioxygenase: hppD (U6N30_15565).
- 7,8-Dihydrobiopterin => Tetrahydrobiopterin. Tetrahydrobiopterin + NADP+ <=> 7,8-Dihydrobiopterin + NADPH + H+ (R11765, EC 1.5.1.3). Catalysed by dihydrofolate reductase: U6N30_21065.

[Modules complete in this genome]
- Adenine ribonucleotide biosynthesis, IMP => ADP,ATP (M00049)
- Pantothenate biosynthesis, valine/L-aspartate => pantothenate (M00119)
- Lipoic acid biosynthesis, plants and bacteria, octanoyl-ACP => dihydrolipoyl-E2/H (M00881)
- Pyridoxal phosphate biosynthesis, R5P + glyceraldehyde-3P + glutamine => pyridoxal-P (M00916)
